Gut microbiome atlas model msp_0897, a genome-scale metabolic model of Candidatus Gastranaerophilales sp3 (metagenomic species pangenome msp_0897): subsystems with one or two reactions
The model file names no subsystems; reactions are grouped by the subsystem or pathway that their identifiers have in BiGG, VMH, KEGG or MetaCyc, so a group may be only a fragment of its pathway.

(aminomethyl)phosphonate degradation
1. Pyrophosphate phosphohydrolase (rxn00001), EC 3.6.1.1
   H2O + PPi → 2 Phosphate + 2 H+  (cytosol)

pyruvate fermentation to acetate and lactate I
1. pyruvate:NAD+ 2-oxidoreductase (CoA-acetylating) (rxn00154), EC 1.2.4.1, 1.8.1.4, 2.3.1.12, 1.2.1.51
   NAD + CoA + Pyruvate → NADH + CO2 + Acetyl-CoA  (cytosol)

superoxide radicals degradation
1. Superoxide:superoxide oxidoreductase (rxn00206), EC 1.15.1.1
   2 O2- → O2 + H2O2  (cytosol)

D-Alanine metabolism
1. L-Alanine racemase (rxn00283), EC 5.1.1.1
   L-Alanine ⇌ D-Alanine  (cytosol)
2. D-AlanineD-Alanine ligase (ADP-forming) (rxn00851), EC 6.3.2.4
   ATP + 2 D-Alanine → ADP + Phosphate + H+ + Ala-Ala  (cytosol)

superpathway of chorismate metabolism
1. GTP 7,8-8,9-dihydrolase (rxn00299), EC 3.5.4.16
   H2O + GTP → Formate + H+ + 7,8-Dihydroneopterin 3'-triphosphate  (cytosol)

Methane metabolism
1. D-Fructose-1,6-bisphosphate D-glyceraldehyde-3-phosphate-lyase (rxn00786), EC 4.1.2.13
   D-fructose-1,6-bisphosphate ⇌ Glycerone-phosphate + Glyceraldehyde3-phosphate  (cytosol)
2. carbon-monoxide,water:ferredoxin oxidoreductase (rxn07189), EC 1.2.7.4
   H2O + CO + Oxidizedferredoxin ⇌ CO2 + 3 H+ + Reducedferredoxin  (cytosol)

Fatty acid elongation
1. Acetyl-CoA:acetyl-CoA C-acetyltransferase (rxn00874), EC 2.3.1.9, 2.3.1.16
   CoA + 3-Oxohexanoyl-CoA → Acetyl-CoA + Butyryl-CoA  (cytosol)

Synthesis and degradation of ketone bodies
1. (R)-3-Hydroxybutanoate:NAD+ oxidoreductase (rxn00992), EC 1.1.1.30
   NAD + (R)-3-Hydroxybutanoate ⇌ NADH + H+ + Acetoacetate  (cytosol)
2. (S)-3-Hydroxy-3-methylglutaryl-CoA acetoacetyl-CoA-lyase (rxn01454), EC 2.3.3.10, 4.1.3.5
   H2O + Acetyl-CoA + Acetoacetyl-CoA → CoA + H+ + HMG-CoA  (cytosol)

Aminobenzoate degradation
1. Benzoyl phosphate phosphohydrolase (rxn01034), EC 3.6.1.7
   H2O + Benzoyl phosphate → Phosphate + 2 H+ + Benzoate  (cytosol)
2. Nitrile aminohydrolase (rxn03870), EC 3.5.5.1
   2 H2O + Cyanobenzene ⇌ NH3 + Benzoate  (cytosol)

Sphingolipid metabolism
1. D-Glucosyl-N-acylsphingosine glucohydrolase (rxn01089), EC 3.2.1.45
   H2O + Glucocerebroside → D-Glucose + Ceramide  (cytosol)

superpathway of (Kdo)2-lipid A biosynthesis
1. D-Arabinose-5-phosphate ketol-isomerase (rxn01117), EC 5.3.1.13
   D-Arabinose5-phosphate ⇌ D-Ribulose5-phosphate  (cytosol)

Pentose and glucuronate interconversions
1. ATP:D-xylulose 5-phosphotransferase (rxn01199), EC 2.7.1.17
   ATP + D-Lyxulose → ADP + D-Xylulose5-phosphate  (cytosol)
2. Xylitol:NAD+ 2-oxidoreductase (D-xylulose-forming) (rxn01385), EC 1.1.1.9
   NADH + H+ + D-Lyxulose → NAD + Xylitol  (cytosol)

L-lysine biosynthesis I
1. L-Aspartate-4-semialdehyde hydro-lyase (adding pyruvate and (rxn01644), EC 4.2.1.52
   Pyruvate + L-Aspartate4-semialdehyde → 2 H2O + H+ + Dihydrodipicolinate  (cytosol)

Taurine and hypotaurine metabolism
1. rxn01758
   H2O + NAD + 3-Sulfinoalanine → NADH + H+ + L-Cysteate  (cytosol)

Tryptophan metabolism
1. 3-Indoleacetonitrile aminohydrolase (rxn02219), EC 3.5.5.1
   2 H2O + 3-Indoleacetonitrile ⇌ NH3 + Indoleacetate  (cytosol)

Histidine metabolism
1. 5-Amino-2-oxopentanoate:2-oxoglutarate aminotransferase (rxn02320), EC 2.6.1.9
   2-Oxoglutarate + L-histidinol-phosphate ⇌ L-Glutamate + imidazole acetol-phosphate  (cytosol)

Benzoate degradation
1. 4-Carboxymuconolactone carboxy-lyase (rxn02483), EC 4.1.1.44
   H+ + 4-Carboxymuconolactone ⇌ CO2 + 3-oxoadipate-enol-lactone  (cytosol)

superpathway of seleno-compound metabolism
1. O3-Acetyl-L-serine acetate-lyase (adding hydrogen sulfide) (rxn02571), EC 2.5.1.47
   O-Acetyl-L-serine + Selenide ⇌ Acetate + H+ + Selenocysteine  (cytosol)

D-Arginine and D-ornithine metabolism
1. D-threo-2,4-diaminopentanoate:NADP+ oxidoreductase(phosphorylating) (rxn02931), EC 1.2.1.12, 1.4.1.12
   H2O + NADP + 2,4-Diaminopentanoate ⇌ NADPH + NH3 + H+ + 2-Amino-4-oxopentanoate  (cytosol)

Inositol phosphate metabolism
1. ATP:5-dehydro-2-deoxy-D-gluconate 6-phosphotransferase (rxn03023), EC 2.7.1.92
   ATP + 5-Dehydro-2-deoxy-D-gluconate → ADP + DKHP  (cytosol)

Selenocompound metabolism
1. Selenomethionine methanethiol-lyase (deaminating) (rxn03263), EC 4.4.1.11
   H2O + Selenomethionine ⇌ NH3 + 2-Oxobutyrate + Methaneselenol  (cytosol)
2. Hydrogen selenide:NADP+ oxidoreductase (rxn11571), EC 1.8.1.-
   3 NADPH + 3 H+ + Selenite → 3 H2O + 3 NADP + Selenide  (cytosol)

Tyrosine metabolism
1. 3,4-Dihydroxyphenylethyleneglycol:NAD+ oxidoreductase (rxn03333), EC 1.1.1.1
   NADH + H+ + 3,4-Dihydroxymandelaldehyde → NAD + 3,4-Dihydroxyphenylethyleneglycol  (cytosol)

poly(ribitol phosphate) wall teichoic acid biosynthesis I (B. subtilis)
1. UDP-N-acetyl-D-mannosamine:N-acetyl-beta-D- (rxn03852), EC 2.4.1.187
   UDP-N-acetyl-D-mannosamine + Undecaprenyl diphospho N-acetyl-glucosamine ⇌ UDP + N-Acetyl-beta-D-mannosaminyl-1,4-N-acetyl-D- glucosaminyldiphosphoundecaprenol  (cytosol)

Phenylpropanoid biosynthesis
1. S-adenosyl-L-methionine:caffeoyl-CoA 3-O-methyltransferase (rxn04432), EC 2.1.1.104
   S-Adenosyl-L-methionine + 5-Hydroxyferuloyl-CoA ⇌ S-Adenosyl-homocysteine + H+ + Sinapoyl-CoA  (cytosol)

Biosynthesis of ansamycins
1. sedoheptulose-7-phosphate:D-glyceraldehyde-3-phosphate (rxn04443), EC 2.2.1.1
   ribose-5-phosphate + Aminofructose 6-phosphate → Sedoheptulose7-phosphate + Iminoerythrose 4-phosphate  (cytosol)

Naphthalene degradation
1. alcohol:NAD+ oxidoreductase (rxn04726), EC 1.1.1.1
   NADH + H+ + 1-Naphthaldehyde → NAD + 1-Naphthalenemethanol  (cytosol)
2. alcohol:NAD+ oxidoreductase (rxn04736), EC 1.1.1.1
   NADH + H+ + 2-Naphthaldehyde → NAD + (2-Naphthyl)methanol  (cytosol)

Arachidonic acid metabolism
1. Glutathione: 5-HPETE oxidoreductase (rxn04840), EC 1.11.1.9
   2 GSH + 5(S)-HPETE → H2O + Oxidized glutathione + 5-HETE  (cytosol)
2. Glutathione: 15-HPETE oxidoreductase (rxn04841), EC 1.11.1.9
   2 GSH + 15(S)-HPETE → H2O + Oxidized glutathione + 15(S)-HETE  (cytosol)

long-chain fatty acid activation
1. fatty-acid--CoA ligase (tetradecanoate) (rxn05736), EC 6.2.1.3
   ATP + CoA + H+ + Myristic acid → PPi + AMP + Myristoyl-CoA  (cytosol)

hydrogen oxidation II (aerobic, NAD)
1. Hydrogen:NAD+ oxidoreductase (rxn05887), EC 1.12.1.2
   NAD + H2 → NADH + H+  (cytosol)

Ether lipid metabolism
1. Acetyl-CoA:1-alkyl-sn-glycero-3-phosphate 2-O-acetyltransferase (rxn06664), EC 2.3.1.51
   Acyl-CoA + 1-Alkyl-sn-glycero-3-phosphate → CoA + 2-Acyl-1-alkyl-sn-glycero-3-phosphate  (cytosol)
2. rxn07262, EC 3.1.4.4
   H2O + H+ + Plasmenylethanolamine → Aminoethanol + 2-Acyl-1-(1-alkenyl)-sn-glycero-3-phosphate  (cytosol)

Glycosphingolipid biosynthesis - ganglio series
1. N-Acetyl-D-galactosaminyl-(N-acetylneuraminyl)-D-galactosyl-D- (rxn06737), EC 3.2.1.52
   H2O + GM2 → N-Acetyl-D-chondrosamine + GM3  (cytosol)

Penicillin and cephalosporin biosynthesis
1. Penicillin hydrolase (rxn07099), EC 3.5.2.6
   H2O + Penam → H+ + Penicilloic acid  (cytosol)

hydrogen oxidation III (anaerobic, NADP)
1. hydrogen:NADP+ oxidoreductase (rxn07200), EC 1.12.1.2
   NADP + H2 → NADPH + H+  (cytosol)

Ascorbate and aldarate metabolism
1. rxn07486, EC 2.7.1.69
   L-Ascorbate + H+ + Protein N-pros-phosphohistidine → Protein histidine + L-Ascorbate 6-phosphate  (cytosol)

Biosynthesis of unsaturated fatty acids
1. rxn07573, EC 1.1.1.-
   NADPH + H+ + 3-Oxostearoyl-CoA → NADP + 3-Hydroxystearoyl-CoA  (cytosol)

Styrene degradation
1. phenylacetonitrile aminohydrolase (rxn07645), EC 3.5.5.1
   NH3 + PACT → 2 H2O + H+ + Benzyl cyanide  (cytosol)

enterobacterial common antigen biosynthesis
1. UDP-N-acetylglucosamine:undecaprenylphosphate N-acetylglucosamine -1-phosphate transferase (rxn08040), EC 2.7.8.33
   UDP-N-acetylglucosamine + Undecaprenylphosphate ⇌ UMP + Undecaprenyl diphospho N-acetyl-glucosamine  (cytosol)

superpathway of cytosolic glycolysis (plants), pyruvate dehydrogenase and TCA cycle
1. 2-Oxogluterate dehydrogenase (rxn08094), EC 1.2.4.2, 1.8.1.4, 2.3.1.61
   NAD + CoA + 2-Oxoglutarate → NADH + CO2 + Succinyl-CoA  (cytosol)

superpathway of fatty acid biosynthesis II (plant)
1. enoyl-[acyl-carrier-protein] reductase (NADH) (n-C16:0) (rxn08392), EC 1.3.1.9
   NADH + H+ + (2E)-Hexadecenoyl-[acp] → NAD + Palmitoyl-ACP  (cytosol)

palmitate biosynthesis I (animals and fungi)
1. enoyl-[acyl-carrier-protein] reductase (NADPH) (n-C16:0) (rxn08393), EC 1.3.1.10
   NADPH + H+ + (2E)-Hexadecenoyl-[acp] → NADP + Palmitoyl-ACP  (cytosol)

superpathway of branched chain amino acid biosynthesis
1. ketol-acid reductoisomerase (2-Acetolactate) (rxn08764), EC 1.1.1.86
   NADPH + H+ + 2-Aceto-2-hydroxybutanoate → NADP + 2,3-Dihydroxy-3-methylvalerate  (cytosol)

superpathway of phospholipid biosynthesis I (bacteria)
1. stearoyl-glycerol-3-phosphate O-acyltransferase (rxn10204), EC 2.3.1.15
   Glycerol-3-phosphate + strcoa → CoA + 1-octadecanoyl-sn-glycerol 3-phosphate  (cytosol)

sulfide oxidation III (persulfide dioxygenase)
1. S-sulfanylglutathione:oxygen oxidoreductase (rxn14050), EC 1.13.11.18
   H2O + O2 + S-Sulfanylglutathione → GSH + Sulfite  (cytosol)

Chloroalkane and chloroalkene degradation
1. trans-3-Chloro-2-propene-1-ol:NAD+ oxidoreductase (rxn14054), EC 1.1.1.1
   NAD + trans-3-Chloro-2-propene-1-ol ⇌ NADH + H+ + 3-Chloroallyl aldehyde  (cytosol)
2. cis-3-Chloro-2-propene-1-ol:NAD+ oxidoreductase (rxn14089), EC 1.1.1.1
   NAD + cis-3-Chloro-2-propene-1-ol ⇌ NADH + H+ + cis-3-Chloroallyl aldehyde  (cytosol)

ATP biosynthesis
1. ATP synthase (four protons for one ATP) (periplasm) (rxn08173), EC 3.6.3.14, 7.1.2.2
   ADP [cytosol] + Phosphate [cytosol] + 4 H+ [extracellularC] → H2O [cytosol] + ATP [cytosol] + 3 H+ [cytosol]

L-leucine degradation I
1. 4-Methyl-2-oxopentanoate:NAD+ oxidoreductase (rxn01207_1), EC 1.2.1.25
   ADP + Phosphate + Isovaleryl-CoA → ATP + CoA + Isovaleric acid  (cytosol)